Ubiquinone and other terpenoid-quinone biosynthesis in Lactiplantibacillus plantarum
Subsystem of Lactobacillus plantarum strain DietG20.1.2 (Tjmoutinho/Lactobacillus), a genome-scale metabolic model of Lactiplantibacillus plantarum. It holds 7 reactions and 8 genes.
The model file names no subsystems; reactions are grouped by the subsystem or pathway that their identifiers have in BiGG, VMH, KEGG or MetaCyc, so a group may be only a fragment of its pathway.

reaction | equation | compartment | EC | gene rule | PMID
L-Tyrosine:2-oxoglutarate aminotransferase | 2-Oxoglutarate + L-Tyrosine <-> L-Glutamate + p-hydroxyphenylpyruvate | cytosol | 2.6.1.1, 2.6.1.5, 2.6.1.57 | (1590_._612_._peg_._2030 or 1590_._612_._peg_._2791 or 1590_._612_._peg_._2966 or 1590_._612_._peg_._2967 or 1590_._612_._peg_._304 or 1590_._612_._peg_._717 or 1590_._612_._peg_._719) or 1590_._612_._peg_._1901 | -
S-adenosyl-L-methionine:3-(all-trans-octaprenyl)benzene-1,2-diol 2-O-methyltransferase | S-Adenosyl-L-methionine + 2-Octaprenyl-6-hydroxyphenol -> S-Adenosyl-homocysteine + H+ + 2-Octaprenyl-6-methoxyphenol | cytosol | 2.1.1.222 | - | -
rxn03397_c | S-Adenosyl-L-methionine + 2-Octaprenyl-6-methoxy-1,4-benzoquinone -> S-Adenosyl-homocysteine + H+ + 2-Octaprenyl-3-methyl-6-methoxy-1,4-benzoquinone | cytosol | 2.1.1.201 | - | -
2-Octaprenyl-3-methyl-6-methoxy-1,4-benzoquinone ,NADPH2:oxygen oxidoreductase | NADPH + O2 + H+ + 2-Octaprenyl-3-methyl-6-methoxy-1,4-benzoquinone -> H2O + NADP + 2-Octaprenyl-3-methyl-5-hydroxy-6-methoxy-1,4-benzoquinone | cytosol | 1.14.13.- | - | -
3-demethylubiquinone-9 3-o-methyltransferase | S-Adenosyl-L-methionine + 2-Octaprenyl-3-methyl-5-hydroxy-6-methoxy-1,4-benzoquinone -> S-Adenosyl-homocysteine + H+ + Ubiquinone-8 | cytosol | 2.1.1.64 | - | -
all-trans-octaprenyl-diphosphate:4-hydroxybenzoate 3-octaprenyltransferase | 4-Hydroxybenzoate + Farnesylfarnesylgeraniol -> PPi + H+ + 3-Octaprenyl-4-hydroxybenzoate | cytosol | 2.5.1.-, 2.5.1.39 | - | -
3-octaprenyl-4-hydroxybenzoate carboxy-lyase | H+ + 3-Octaprenyl-4-hydroxybenzoate -> CO2 + 2-Octaprenylphenol | cytosol | 4.1.1.- | - | -

Genes: 1590_._612_._peg_._2030, 1590_._612_._peg_._2791, 1590_._612_._peg_._2966, 1590_._612_._peg_._2967, 1590_._612_._peg_._304, 1590_._612_._peg_._717, 1590_._612_._peg_._719, 1590_._612_._peg_._1901